De Novo Triacylglycerol Biosynthesis TG(20:3(8Z,11Z,14Z)/18:1(11Z)/20:4(8Z,11Z,14Z,17Z)) (PW162247)

Organism: Bos taurus
Category: Metabolic
Propagated by homology from PW035916

Description
A triglyceride (TG, triacylglycerol, TAG, or triacylglyceride) is an ester derived from glycerol and three fatty acids. Triglycerides are the main constituents of body fat in humans and other animals, as well as vegetable fat. They are also present in the blood to enable the bidirectional transference of adipose fat and blood glucose from the liver, and are a major component of human skin oils. (Wikipedia) De novo biosynthesis of triglycerides is also known as the phosphatidic acid pathway, and it is mainly associated with the liver and adipose tissue. All membrane-localized enzymes are coloured dark green in the image. First, dihydroxyacetone phosphate (or glycerone phosphate) from glycolysis is used by the cytosolic enzyme glycerol-3-phosphate dehydrogenase [NAD(+)] to synthesize sn-glycerol 3-phosphate. Second, the mitochondrial outer membrane enzyme glycerol-3-phosphate acyltransferase esterifies an acyl-group to the sn-1 position of sn-glycerol 3-phosphate to form 1-acyl-sn-glycerol 3-phosphate (lysophosphatidic acid or LPA). The next three steps are localized to the endoplasmic reticulum membrane. The enzyme 1-acyl-sn-glycerol-3-phosphate acyltransferase converts LPA into phosphatidic acid (1,2-diacyl-sn-glycerol 3-phosphate) by esterifying an acyl-group to the sn-2 position of the glycerol backbone. Next, magnesium-dependent phosphatidate phosphatase catalyzes the conversion of phosphatidic acid into diacylglycerol. Last, the enzyme diacylglycerol O-acyltransferase synthesizes triacylglycerol from diacylglycerol and a fatty acyl-CoA.

Proteins
Glycerol-3-phosphate dehydrogenase [NAD(+)], cytoplasmic (GPD1, Q5EA88)

Metabolites
cis-Vaccenoyl-CoA; Coenzyme A; DG(20:3(8Z,11Z,14Z)/18:1(11Z)/0:0); Dihomo-γ-Linolenoyl-CoA; Dihydroxyacetone phosphate; Eicosatetraenoyl-CoA; Glycerol 3-phosphate; Hydrogen Ion; LysoPA(20:3(8Z,11Z,14Z)/0:0); NAD; NADH; PA(20:3(8Z,11Z,14Z)/18:1(11Z)); Phosphate; TG(20:3(8Z,11Z,14Z)/18:1(11Z)/20:4(8Z,11Z,14Z,17Z)); Water

Reactions among these elements
1. Dihydroxyacetone phosphate + NADH => Glycerol 3-phosphate + NAD; catalysed by Glycerol-3-phosphate dehydrogenase [NAD(+)], cytoplasmic (GPD1)
2. Dihomo-γ-Linolenoyl-CoA + Glycerol 3-phosphate => Coenzyme A + LysoPA(20:3(8Z,11Z,14Z)/0:0); catalysed by Glycerol-3-phosphate acyltransferase (GNPAT)
3. LysoPA(20:3(8Z,11Z,14Z)/0:0) + cis-Vaccenoyl-CoA => Coenzyme A + PA(20:3(8Z,11Z,14Z)/18:1(11Z)); catalysed by 1-Acyl-sn-glycerol-3-phosphate acyltransferase
4. PA(20:3(8Z,11Z,14Z)/18:1(11Z)) + Water => DG(20:3(8Z,11Z,14Z)/18:1(11Z)/0:0) + Phosphate; catalysed by Phosphatidate phosphatase
5. DG(20:3(8Z,11Z,14Z)/18:1(11Z)/0:0) + Eicosatetraenoyl-CoA => TG(20:3(8Z,11Z,14Z)/18:1(11Z)/20:4(8Z,11Z,14Z,17Z)) + Coenzyme A; catalysed by Diacylglycerol O-acyltransferase